One subsystem of AGORA 1.03 Bacteroides sp. 3_1_23, a genome-scale metabolic model of Bacteroides sp. 3_1_23: 14 reactions and 15 genes.

reaction | equation | compartment | EC | gene rule | PMID
arabinose-5-phosphate isomerase | D-ribulose 5-phosphate(2-) <-> D-Arabinose 5-phosphate | cytosol | 5.3.1.13 | 457390.3.peg.2392 | -
altronate hydrolase | D-Altronate -> 2-Dehydro-3-deoxy-D-gluconate + H2O | cytosol | 4.2.1.7 | 457390.3.peg.4782 | -
2-dehydro-3-deoxygluconokinase | 2-Dehydro-3-deoxy-D-gluconate + ATP -> 2-Dehydro-3-deoxy-D-gluconate 6-phosphate + ADP + H+ | cytosol | 2.7.1.178, 2.7.1.45 | 457390.3.peg.4780 | -
L-arabinose isomerase | L-arabinose <-> L-Ribulose | cytosol | 5.3.1.4, 5.3.1.5 | 457390.3.peg.884 | -
glucuronate isomerase (D-glucuronate) | D-glucuronate <-> D-Fructuronate | cytosol | 5.3.1.12 | 457390.3.peg.286 | -
Mannonate oxidoreductase | D-Mannonate + NAD+ <-> D-Fructuronate + H+ + NADH | cytosol | 1.1.1.57 | 457390.3.peg.1073 or 457390.3.peg.1314 | -
glucuronate isomerase (D-galacturonate) | D-Galacturonate <-> D-Tagaturonate | cytosol | 5.3.1.12 | 457390.3.peg.286 | -
tagaturonate reductase | D-Altronate + NAD+ <-> H+ + NADH + D-Tagaturonate | cytosol | 1.1.1.58 | 457390.3.peg.284 | -
D-mannonate hydrolyase | D-Mannonate -> 2-Dehydro-3-deoxy-D-gluconate + H2O | cytosol | 4.2.1.8 | 457390.3.peg.1074 or 457390.3.peg.1313 | -
L-ribulose-5-phosphate 3-epimerase | L-Ribulose 5-phosphate <-> L-Xylulose 5-phosphate | cytosol | - | 457390.3.peg.4084 | -
L-ribulose-phosphate 4-epimerase | L-Ribulose 5-phosphate <-> D-xylulose 5-phosphate(2-) | cytosol | 5.1.3.4 | 457390.3.peg.883 | -
Rhamnulokinase | ATP + L-xylulose <-> ADP + H+ + L-Xylulose 1-phosphate | cytosol | - | 457390.3.peg.2941 | -
UDPglucoseNAD+ oxidoreductase | H2O + 2 NAD+ + UDPglucose <-> 3 H+ + 2 NADH + UDP-D-glucuronate | cytosol | - | 457390.3.peg.280 | -
xylose isomerase | aldehydo-D-xylose <-> D-xylulose | cytosol | 5.3.1.5 | 457390.3.peg.439 | -

Subsystem: Pentose and glucuronate interconversions